Tyrosine metabolism - Rippkaea orientalis PCC 8802
KEGG pathway cyh00350
Organism: Rippkaea orientalis PCC 8802 (Prokaryotes > Bacteria > Cyanobacteriota > Rippkaea)
Genes are placed on KEGG's reference pathway by orthology. The organism may not use every step.
Class: Metabolism > Amino acid metabolism

## Reactions
  L-Tyrosine <=> 3-(4-Hydroxyphenyl)pyruvate. L-Tyrosine + 2-Oxoglutarate <=> 3-(4-Hydroxyphenyl)pyruvate + L-Glutamate (R00734, EC 2.6.1.1, 2.6.1.9). Catalysed by aspartate aminotransferase: Cyan8802_2382; histidinol-phosphate aminotransferase: Cyan8802_1499.
  3-(4-Hydroxyphenyl)pyruvate => Homogentisate. 3-(4-Hydroxyphenyl)pyruvate + Oxygen <=> Homogentisate + CO2 (R02521, EC 1.13.11.27). Catalysed by 4-hydroxyphenylpyruvate dioxygenase: Cyan8802_2705.
  3,4-Dihydroxy-L-phenylalanine => Dopamine. 3,4-Dihydroxy-L-phenylalanine <=> Dopamine + CO2 (R02080, EC 4.1.1.28). Catalysed by aromatic-L-amino-acid/L-tryptophan decarboxylase: Cyan8802_0909.
  L-Tyrosine => Tyramine. L-Tyrosine <=> Tyramine + CO2 (R00736, EC 4.1.1.28). Catalysed by aromatic-L-amino-acid/L-tryptophan decarboxylase: Cyan8802_0909.
  Tyramine => 4-Hydroxyphenylacetaldehyde. Tyramine + H2O + Oxygen <=> 4-Hydroxyphenylacetaldehyde + Ammonia + Hydrogen peroxide (R02382, EC 1.4.3.4). Catalysed by monoamine oxidase: Cyan8802_0846, Cyan8802_2643.
  3-(4-Hydroxyphenyl)pyruvate <=> 2-Hydroxy-3-(4-hydroxyphenyl)propenoate (R03342, EC 5.3.2.1). Catalysed by phenylpyruvate tautomerase: Cyan8802_3503.
  Succinate semialdehyde => Succinate. Succinate semialdehyde + NAD+ + H2O <=> Succinate + NADH + H+ (R00713, EC 1.2.1.16). Catalysed by succinate-semialdehyde dehydrogenase / glutarate-semialdehyde dehydrogenase: Cyan8802_4209.
  Succinate semialdehyde => Succinate. Succinate semialdehyde + NADP+ + H2O <=> Succinate + NADPH + H+ (R00714, EC 1.2.1.16, 1.2.1.79). Catalysed by succinate-semialdehyde dehydrogenase / glutarate-semialdehyde dehydrogenase: Cyan8802_4209.
  Dopamine => 3,4-Dihydroxyphenylacetaldehyde. Dopamine + H2O + Oxygen <=> 3,4-Dihydroxyphenylacetaldehyde + Ammonia + Hydrogen peroxide (R04300, EC 1.4.3.4). Catalysed by monoamine oxidase: Cyan8802_0846, Cyan8802_2643.
  3-Methoxytyramine => 3-Methoxy-4-hydroxyphenylacetaldehyde. 3-Methoxytyramine + H2O + Oxygen <=> 3-Methoxy-4-hydroxyphenylacetaldehyde + Hydrogen peroxide + Ammonia (R04890, EC 1.4.3.4). Catalysed by monoamine oxidase: Cyan8802_0846, Cyan8802_2643.
  L-Noradrenaline => 3,4-Dihydroxymandelaldehyde. L-Noradrenaline + H2O + Oxygen <=> 3,4-Dihydroxymandelaldehyde + Ammonia + Hydrogen peroxide (R02532, EC 1.4.3.4). Catalysed by monoamine oxidase: Cyan8802_0846, Cyan8802_2643.
  L-Normetanephrine => 3-Methoxy-4-hydroxyphenylglycolaldehyde. L-Normetanephrine + H2O + Oxygen <=> 3-Methoxy-4-hydroxyphenylglycolaldehyde + Ammonia + Hydrogen peroxide (R04893, EC 1.4.3.4). Catalysed by monoamine oxidase: Cyan8802_0846, Cyan8802_2643.
  L-Adrenaline => 3,4-Dihydroxymandelaldehyde. L-Adrenaline + H2O + Oxygen <=> 3,4-Dihydroxymandelaldehyde + Methylamine + Hydrogen peroxide (R02919, EC 1.4.3.4). Catalysed by monoamine oxidase: Cyan8802_0846, Cyan8802_2643.
  L-Metanephrine => 3-Methoxy-4-hydroxyphenylglycolaldehyde. L-Metanephrine + H2O + Oxygen <=> 3-Methoxy-4-hydroxyphenylglycolaldehyde + Hydrogen peroxide + Methylamine (R04894, EC 1.4.3.4). Catalysed by monoamine oxidase: Cyan8802_0846, Cyan8802_2643.
  3,4-Dihydroxyphenylethyleneglycol <=> 3,4-Dihydroxymandelaldehyde. 3,4-Dihydroxyphenylethyleneglycol + NAD+ <=> 3,4-Dihydroxymandelaldehyde + NADH + H+ (R04880, EC 1.1.1.1). Catalysed by S-(hydroxymethyl)glutathione dehydrogenase / alcohol dehydrogenase: Cyan8802_2527.
